Tyrosine metabolism in an organism or community that the file does not name
Subsystem of modelTryMod (ZenglerLab/Thauera), a genome-scale metabolic model of an organism or community that the file does not name. It holds 3 reactions and 12 genes.

reaction | equation | compartment | EC | gene rule | PMID
CMCMSAD: 4 carboxy 2 hydroxymuconate 6 semialdehyde dehydrogenase | Nicotinamide adenine dinucleotide + H2O + 2-Hydroxy-5-carboxymethylmuconate-Semialdehyde => 2 H+ + Nicotinamide adenine dinucleotide - reduced + 5-Carboxymethyl-2-hydroxymuconate | cytosol | 1.1.1.312, 1.2.1.60 | (TMZ1T_RS02060) or (TMZ1T_RS03110) or (TMZ1T_RS03730) or (TMZ1T_RS09110) or (TMZ1T_RS13680) or (TMZ1T_RS14245) or (TMZ1T_RS14795) or (TMZ1T_RS19580) | -
HHDDI: 2-hydroxyhepta-2,4-diene-1,7-dioate isomerase | 2-Hydroxyhepta-2-4-dienedioate <=> 2-Oxohept-3-ene-1,7-dioate | cytosol | - | TMZ1T_RS15395 | -
OHEDH: 2-oxo-hept-3-ene-1,7-dioate hydratase | H2O + 2-Oxohept-3-ene-1,7-dioate => 2,4-Dihydroxyhept-2-enedioate | cytosol | 4.2.1.- | (TMZ1T_RS10300) or (TMZ1T_RS14785) or (TMZ1T_RS14790) | -